Path2Models BMID000000140363: Taurine and hypotaurine metabolism
Organism: Lactobacillus sakei subsp. sakei (strain 23K)
2 reactions and 4 genes.
The model assigns no subsystems; reactions are grouped by the KEGG pathway of their KEGG reaction, so a group may be only a fragment of its pathway. Arrows are two-way because the pipeline did not curate directions.

reaction | equation | compartment | EC | gene rule | PMID
acetyl-CoA:phosphate acetyltransferase | CoA + acetyl phosphate(2-) ⇌ acetyl-CoA(4-) + phosphate | intracellular | 2.3.1.8 | LSA1343 | -
ATP:acetate phosphotransferase | acetyl phosphate(2-) + ADP ⇌ acetate + ATP | intracellular | 2.7.2.1, 2.7.2.15 | LSA0198 or LSA1298 or LSA1668 | -

Genes: LSA1343, LSA0198, LSA1298, LSA1668